One subsystem of 1288121.0 (lanl/friendlyNets), a genome-scale metabolic model of Alistipes senegalensis: 8 reactions and 6 genes.
The model file names no subsystems; reactions are grouped by the subsystem or pathway that their identifiers have in BiGG, VMH, KEGG or MetaCyc, so a group may be only a fragment of its pathway.

1. 5-methyltetrahydrofolate:NADP+ oxidoreductase, EC 1.5.1.20
   NADP + 5-Methyltetrahydrofolate <=> NADPH + 5-10-Methylenetetrahydrofolate + H+  (cytosol)
   Genes: UEA88300.1

2. 5,10-methylenetetrahydrofolate:NADP+ oxidoreductase, EC 1.5.1.5
   NADP + 5-10-Methylenetetrahydrofolate <=> 5-10-Methenyltetrahydrofolate + NADPH  (cytosol)
   Genes: UEA86679.1

3. 5,10-Methenyltetrahydrofolate 5-hydrolase(decyclizing), EC 3.5.4.9
   H2O + 5-10-Methenyltetrahydrofolate <=> H+ + 10-Formyltetrahydrofolate  (cytosol)
   Genes: UEA86679.1

4. rxn03005, EC 2.1.2.2
   N-Formyl-GAR + 2 H+ + Tetrahydrofolate <=> GAR + H2O + 5-10-Methenyltetrahydrofolate  (cytosol)
   Genes: UEA88836.1

5. S-Aminomethyldihydrolipoylprotein:(6S)-tetrahydrofolate aminomethyltransferase (ammonia-forming), EC 2.1.2.10
   H2O + 5-10-Methenyltetrahydrofolate <=> H+ + 5-Formyltetrahydrofolate  (cytosol)
   Genes: UEA87414.1

6. 5-Formyltetrahydrofolate cyclo-ligase (ADP-forming), EC 6.3.3.2
   5-Formyltetrahydrofolate + ATP => ADP + Phosphate + 5-10-Methenyltetrahydrofolate  (cytosol)
   Genes: UEA86545.1

7. 5,6,7,8-Tetrahydrofolate:NADP+ oxidoreductase, EC 1.5.1.3
   NADP + Tetrahydrofolate <=> NADPH + H+ + Dihydrofolate  (cytosol)
   Genes: UEA86519.1

8. Dihydrofolate:NADP+ oxidoreductase, EC 1.5.1.3
   Dihydrofolate + NADP <=> Folate + NADPH + H+  (cytosol)
   Genes: UEA86519.1

Genes: UEA88300.1, UEA86679.1, UEA86545.1, UEA88836.1, UEA87414.1, UEA86519.1

Subsystem: One carbon pool by folate